stearate biosynthesis IV in an organism or community that the file does not name
Subsystem of Pelethosoma_sp944332155_corn_gapFilled_adapted (ParkinsonLab/Chicken_microbiome), a genome-scale metabolic model of an organism or community that the file does not name. It holds 18 reactions and 2 genes.

reaction | equation | compartment | EC | gene rule | PMID
(3R)-3-Hydroxybutanoyl-[acyl-carrier-protein] hydro-lyase | D-3-Hydroxyhexanoyl-[acp] <-> H2O + (2E)-Hexenoyl-[acp] | cytosol | 2.3.1.85, 2.3.1.86 | k141_42_3164_1737 | -
(3R)-3-Hydroxypalmitoyl-[acyl-carrier-protein] hydro-lyase | R-3-hydroxypalmitoyl-acyl-carrierprotein- <-> H2O + (2E)-Hexadecenoyl-[acp] | cytosol | 2.3.1.85, 2.3.1.86 | k141_42_3164_1737 | -
(3R)-3-Hydroxybutanoyl-[acyl-carrier-protein] hydro-lyase | (R)-3-Hydroxydecanoyl-[acyl-carrier protein] <-> H2O + (2E)-Decenoyl-[acp] | cytosol | 2.3.1.85, 2.3.1.86 | k141_42_3164_1737 | -
(3R)-3-Hydroxybutanoyl-[acyl-carrier-protein] hydro-lyase | (R)-3-Hydroxyoctanoyl-[acyl-carrier protein] -> H2O + (2E)-Octenoyl-[acp] | cytosol | 2.3.1.85, 2.3.1.86 | k141_42_3164_1737 | -
(3R)-3-Hydroxypalmitoyl-[acyl-carrier-protein] hydro-lyase | HMA <-> H2O + (2E)-Tetradecenoyl-[acp] | cytosol | 2.3.1.85, 2.3.1.86 | k141_42_3164_1737 | -
Octanoyl-[acyl-carrier protein]:malonyl-[acyl-carrier-protein] C-acyltransferase (decarboxylating) | H+ + Octanoyl-ACP + Malonyl-acyl-carrierprotein- -> CO2 + 3-oxodecanoyl-acp + ACP | cytosol | 2.3.1.85, 2.3.1.86 | k141_42_3164_1737 | -
Tetradecanoyl-[acyl-carrier protein]:malonyl-[acyl-carrier-protein] C-acyltransferase (decarboxylating) | H+ + Myristoyl-ACP + Malonyl-acyl-carrierprotein- -> CO2 + 3-oxohexadecanoyl-acp + ACP | cytosol | 2.3.1.85, 2.3.1.86 | k141_42_3164_1737 | -
dodecanoyl-[acyl-carrier-protein]:malonyl-[acyl-carrier-protein] C-acyltransferase (decarboxylating) | H+ + Dodecanoyl-ACP + Malonyl-acyl-carrierprotein- -> CO2 + 3-oxotetradecanoyl-acp + ACP | cytosol | 2.3.1.85, 2.3.1.86 | k141_42_3164_1737 | -
butyryl-[acyl-carrier protein]:malonyl-[acyl-carrier-protein] C-acyltransferase (decarboxylating) | H+ + Butyryl-ACP + Malonyl-acyl-carrierprotein- -> CO2 + 3-Oxohexanoyl-[acp] + ACP | cytosol | 2.3.1.85, 2.3.1.86 | k141_42_3164_1737 | -
Acyl-[acyl-carrier-protein]:malonyl-[acyl-carrier-protein] C-acyltransferase (decarboxylating) | H+ + Malonyl-acyl-carrierprotein- + Acetyl-ACP -> CO2 + Acetoacetyl-ACP + ACP | cytosol | 2.3.1.85, 2.3.1.86 | k141_42_3164_1737 | -
Decanoyl-[acyl-carrier protein]:malonyl-[acyl-carrier-protein] C-acyltransferase (decarboxylating) | H+ + Decanoyl-ACP + Malonyl-acyl-carrierprotein- -> CO2 + 3-oxododecanoyl-acp + ACP | cytosol | 2.3.1.85, 2.3.1.86 | k141_42_3164_1737 | -
hexanoyl-[acyl-carrier protein]:malonyl-[acyl-carrier-protein] C-acyltransferase (decarboxylating) | H+ + Hexanoyl-ACP + Malonyl-acyl-carrierprotein- -> CO2 + 3-oxooctanoyl-acp + ACP | cytosol | 2.3.1.85, 2.3.1.86 | k141_42_3164_1737 | -
Dodecanoyl-[acyl-carrier-protein] hydrolase | H2O + Dodecanoyl-ACP -> H+ + ACP + ddca | cytosol | 3.1.2.21 | k141_98_2178_301 | -
fatty-acyl-ACP hydrolase | H2O + Decanoyl-ACP -> H+ + ACP + Decanoate | cytosol | 3.1.2.14 | - | -
fatty-acyl-ACP hydrolase | H2O + Myristoyl-ACP -> H+ + ACP + Myristic acid | cytosol | 3.1.2.14 | - | -
fatty-acyl-ACP hydrolase | H2O + Octanoyl-ACP -> H+ + ACP + octanoate | cytosol | 3.1.2.14 | - | -
fatty-acyl-ACP hydrolase | H2O + Octadecanoyl-ACP -> H+ + ACP + ocdca | cytosol | 3.1.2.14 | - | -
RXN-9548 | H2O + Stearoyl-[acyl-carrier protein] -> H+ + ACP + ocdca | cytosol | 3.1.2.14 | - | -